One subsystem of 2014_08_09_imbalanced_rxns (marichards/methanococcus), a genome-scale metabolic model of an organism or community that the file does not name: 11 reactions and 9 genes.
The model file names no subsystems; reactions are grouped by the subsystem or pathway that their identifiers have in BiGG, VMH, KEGG or MetaCyc, so a group may be only a fragment of its pathway.

1. ATP:pantothenate 4'-phosphotransferase, EC 2.7.1.33
   ATP + PAN <-> ADP + 4-phosphopantothenate  (cytosol)
   Genes: mmp0398

2. phosphopantothenate-cysteine ligase, EC 6.3.2.5
   CTP + L-Cysteine + 4-phosphopantothenate -> CMP + PPi + R-4'-Phosphopantothenoyl-L-cysteine  (cytosol)
   Genes: mmp0204 or mmp1606

3. N-[(R)-4'-Phosphopantothenoyl]-L-cysteine carboxy-lyase, EC 4.1.1.36
   H + R-4'-Phosphopantothenoyl-L-cysteine -> CO2 + Phosphopantetheine  (cytosol)
   Genes: (mmp0204 or mmp1606) and (mmp0204 or mmp1606)

4. ATP:pantetheine-4'-phosphate adenylyltransferase, EC 2.7.7.3
   ATP + Phosphopantetheine <-> PPi + Dephospho-CoA  (cytosol)
   Genes: mmp1093

5. ATP:dephospho-CoA 3'-phosphotransferase, EC 2.7.1.24
   ATP + Dephospho-CoA -> CoA + ADP  (cytosol)
   Genes: mmp1071 or mmp1282

6. (R)-4'-Phosphopantothenate:L-cysteine ligase, EC 6.3.2.5, 6.3.2.51
   ATP + L-Cysteine + 4-phosphopantothenate -> PPi + R-4'-Phosphopantothenoyl-L-cysteine + AMP  (cytosol)
   Genes: mmp0204 or mmp1606

7. 2,3-Dihydroxy-3-methylbutanoate:NADP+ oxidoreductase (isomerizing), EC 1.1.1.86
   H + NADPH + ALCTT <-> NADP + 2_3-Dihydroxy-isovalerate  (cytosol)
   Genes: mmp0654

8. 2,3-Dihydroxy-3-methylbutanoate hydro-lyase, EC 4.2.1.9
   2_3-Dihydroxy-isovalerate -> H2O + 3-Methyl-2-oxobutanoate  (cytosol)
   Genes: mmp0318

9. 5,10-Methylenetetrahydrofolate:3-methyl-2-oxobutanoate, EC 2.1.2.11
   H2O + 3-Methyl-2-oxobutanoate + 5-10-Methylenetetrahydrofolate -> 2-Dehydropantoate + Tetrahydrofolate  (cytosol)

10. (R)-Pantoate:NADP+ 2-oxidoreductase, EC 1.1.1.169
   NADP + Pantoate <-> H + NADPH + 2-Dehydropantoate  (cytosol)
   Genes: mmp0672 or mmp0654

11. CoA:apo-[acyl-carrier-protein] pantetheinephosphotransferase, EC 2.7.8.-, 2.7.8.7
   CoA + apo-ACP -> ACP + Adenosine_3-5-bisphosphate  (cytosol)

Subsystem: Pantothenate and CoA biosynthesis